Model Exported from COBRA Toolbox (ashi198/GSMM_internship): Lysine biosynthesis
Organism: an organism or community that the file does not name
26 reactions and 25 genes.

reaction | equation | compartment | EC | gene rule | PMID
ATP:L-aspartate 4-phosphotransferase | ATP + L-Aspartate ⇌ ADP + 4-Phospho-L-aspartate | unknownCompartment1 | - | WP_017106798.1 or WP_102296368.1 or WP_235800407.1 or WP_080585220.1 | -
L-Aspartate-4-semialdehyde:NADP+ oxidoreductase (phosphorylating) | NADP+ + Orthophosphate + L-Aspartate 4-semialdehyde ⇌ NADPH + H+ + 4-Phospho-L-aspartate | unknownCompartment1 | - | WP_102296191.1 | -
N6-(L-1,3-Dicarboxypropyl)-L-lysine:NAD+ oxidoreductase (L-lysine-forming) | H2O + NAD+ + N6-(L-1,3-Dicarboxypropyl)-L-lysine ⇌ NADH + 2-Oxoglutarate + L-Lysine + H+ | unknownCompartment1 | - | WP_102297502.1 | -
acetyl-CoA:2-oxoglutarate C-acetyltransferase (thioester-hydrolysing, carboxymethyl forming) | H2O + Acetyl-CoA + 2-Oxoglutarate ⇌ CoA + (R)-2-Hydroxybutane-1,2,4-tricarboxylate | unknownCompartment1 | - | WP_102298543.1 | -
(R)-2-hydroxybutane-1,2,4-tricarboxylate hydro-lyase | (R)-2-Hydroxybutane-1,2,4-tricarboxylate ⇌ H2O + (Z)-But-1-ene-1,2,4-tricarboxylate | unknownCompartment1 | - | WP_102298538.1 | -
Homoisocitrate hydro-lyase | Homoisocitrate ⇌ H2O + (Z)-But-1-ene-1,2,4-tricarboxylate | unknownCompartment1 | - | WP_102298538.1 | -
L-2-aminoadipate:2-oxoglutarate aminotransferase | 2-Oxoglutarate + L-2-Aminoadipate ⇌ L-Glutamate + 2-Oxoadipate | unknownCompartment1 | - | WP_102299810.1 | -
N-Succinyl-L-2,6-diaminoheptanedioate:2-oxoglutarate amino-transferase | 2-Oxoglutarate + N-Succinyl-LL-2,6-diaminoheptanedioate ⇌ L-Glutamate + N-Succinyl-2-L-amino-6-oxoheptanedioate | unknownCompartment1 | - | WP_012604934.1 | -
LysW-gamma-L-lysine:2-oxoglutarate 6-aminotransferase | L-Glutamate + LysW-gamma-L-alpha-aminoadipate 6-semialdehyde ⇌ 2-Oxoglutarate + LysW-gamma-L-lysine | unknownCompartment1 | - | WP_012604934.1 | -
LysW-gamma-L-lysine amidohydrolase | H2O + LysW-gamma-L-lysine ⇌ L-Lysine + alpha-Aminoadipate carrier protein LysW | unknownCompartment1 | - | WP_102297128.1 | -
meso-2,6-diaminoheptanedioate carboxy-lyase (L-lysine-forming) | meso-2,6-Diaminoheptanedioate ⇌ CO2 + L-Lysine | unknownCompartment1 | - | WP_017106798.1 or WP_235800407.1 or WP_009848209.1 | -
LysW:L-2-aminoadipate ligase (ADP-forming); | ATP + L-2-Aminoadipate + alpha-Aminoadipate carrier protein LysW ⇌ ADP + Orthophosphate + LysW-gamma-L-alpha-aminoadipate | unknownCompartment1 | - | WP_012601042.1 | -
ATP:LysW-gamma-L-alpha-aminoadipate 6-phosphotransferase | ATP + LysW-gamma-L-alpha-aminoadipate ⇌ ADP + LysW-gamma-L-alpha-aminoadipyl 6-phosphate | unknownCompartment1 | - | WP_065104133.1 | -
LysW-gamma-L-alpha-aminoadipate 6-semialdehyde:NADP+ 6-oxidoreductase (phosphorylating) | NADPH + H+ + LysW-gamma-L-alpha-aminoadipyl 6-phosphate ⇌ NADP+ + Orthophosphate + LysW-gamma-L-alpha-aminoadipate 6-semialdehyde | unknownCompartment1 | - | WP_017099991.1 | -
Succinyl-CoA:2,3,4,5-tetrahydropyridine-2,6-dicarboxylate N-succinyltransferase | H2O + Succinyl-CoA + 2,3,4,5-Tetrahydrodipicolinate ⇌ CoA + N-Succinyl-2-L-amino-6-oxoheptanedioate | unknownCompartment1 | - | WP_017110231.1 | -
(1R,2S)-1-hydroxybutane-1,2,4-tricarboxylate:NAD+ oxidoreductase (decarboxylating); | NAD+ + Homoisocitrate ⇌ NADH + CO2 + H+ + 2-Oxoadipate | unknownCompartment1 | - | WP_102298541.1 | -
L-Homoserine:NAD+ oxidoreductase | NAD+ + L-Homoserine ⇌ NADH + H+ + L-Aspartate 4-semialdehyde | unknownCompartment1 | - | WP_017106798.1 or WP_102296368.1 | -
L-homoserine:NADP+ oxidoreductase | NADP+ + L-Homoserine ⇌ NADPH + H+ + L-Aspartate 4-semialdehyde | unknownCompartment1 | - | WP_017106798.1 or WP_102296368.1 | -
L-aspartate-4-semialdehyde hydro-lyase [adding pyruvate and cyclizing; (2S,4S)-4-hydroxy-2,3,4,5-tetrahydrodipicolinate-forming] | Pyruvate + L-Aspartate 4-semialdehyde ⇌ H2O + (2S,4S)-4-Hydroxy-2,3,4,5-tetrahydrodipicolinate | unknownCompartment1 | - | WP_029223468.1 | -
2,3,4,5-tetrahydrodipicolinate:NAD+ 4-oxidoreductase | H2O + NAD+ + 2,3,4,5-Tetrahydrodipicolinate ⇌ NADH + H+ + (2S,4S)-4-Hydroxy-2,3,4,5-tetrahydrodipicolinate | unknownCompartment1 | - | WP_017106812.1 | -
2,3,4,5-tetrahydrodipicolinate:NADP+ 4-oxidoreductase | H2O + NADP+ + 2,3,4,5-Tetrahydrodipicolinate ⇌ NADPH + H+ + (2S,4S)-4-Hydroxy-2,3,4,5-tetrahydrodipicolinate | unknownCompartment1 | - | WP_017106812.1 | -
N6-Acetyl-LL-2,6-diaminoheptanedioate amidohydrolase | H2O + N6-Acetyl-LL-2,6-diaminoheptanedioate ⇌ Acetate + LL-2,6-Diaminoheptanedioate | unknownCompartment1 | - | WP_102297830.1 or WP_102296996.1 | -
N-Succinyl-LL-2,6-diaminoheptanedioate amidohydrolase | H2O + N-Succinyl-LL-2,6-diaminoheptanedioate ⇌ Succinate + LL-2,6-Diaminoheptanedioate | unknownCompartment1 | - | WP_102297128.1 | -
LL-2,6-Diaminoheptanedioate 2-epimerase | LL-2,6-Diaminoheptanedioate ⇌ meso-2,6-Diaminoheptanedioate | unknownCompartment1 | - | WP_017104749.1 | -
UDP-N-acetylmuramoyl-L-alanyl-D-glutamate:(L)-meso-2,6-diaminoheptanedioate gamma-ligase (ADP-forming); | ATP + meso-2,6-Diaminoheptanedioate + UDP-N-acetylmuramoyl-L-alanyl-D-glutamate ⇌ ADP + Orthophosphate + UDP-N-acetylmuramoyl-L-alanyl-gamma-D-glutamyl-meso-2,6-diaminopimelate | unknownCompartment1 | - | WP_102298440.1 | -
UDP-N-acetylmuramoyl-L-alanyl-D-glutamyl-meso-2,6-diaminoheptanedioate:D-alanyl-D-alanine ligase(ADP-forming) | ATP + D-Alanyl-D-alanine + UDP-N-acetylmuramoyl-L-alanyl-gamma-D-glutamyl-meso-2,6-diaminopimelate ⇌ ADP + Orthophosphate + UDP-N-acetylmuramoyl-L-alanyl-D-glutamyl-6-carboxy-L-lysyl-D-alanyl-D-alanine | unknownCompartment1 | - | WP_198592815.1 or WP_102298443.1 or WP_102298440.1 | -

Genes: WP_102298543.1, WP_017106798.1, WP_235800407.1, WP_009848209.1, WP_102296368.1, WP_080585220.1, WP_102297502.1, WP_102298541.1, WP_102299810.1, WP_102296191.1, WP_102297830.1, WP_102296996.1, WP_102297128.1, WP_017104749.1, WP_102298440.1, WP_102298538.1, WP_017106812.1, WP_017110231.1, WP_012604934.1, WP_198592815.1, WP_102298443.1, WP_012601042.1, WP_065104133.1, WP_017099991.1, WP_029223468.1